One subsystem of 131 (SBRG/bigg_models), a genome-scale metabolic model of an organism or community that the file does not name: 141 reactions and 78 genes.

1. 2',3'-cyclic-nucleotide phosphodiesterase (UMP) (periplasm), EC 3.1.4.16
   2',3'-Cyclic UMP + H2O => H+ + 3'-UMP  (periplasm)
   Genes: EcE24377A_4783

2. 3'-nucleotidase (UMP) (periplasm), EC 3.1.3.6
   H2O + 3'-UMP => Phosphate + Uridine  (periplasm)
   Genes: EcE24377A_4783

3. 2',3'-cyclic-nucleotide phosphodiesterase (CMP) (periplasm), EC 3.1.4.16
   2',3'-Cyclic CMP + H2O => H+ + 3'-cmp  (periplasm)
   Genes: EcE24377A_4783

4. 3'-nucleotidase (CMP) (periplasm), EC 3.1.3.6
   3'-cmp + H2O => Phosphate + Cytidine  (periplasm)
   Genes: EcE24377A_4783

5. 2',3'-cyclic-nucleotide phosphodiesterase (AMP) (periplasm), EC 3.1.4.16
   2',3'-Cyclic AMP + H2O => 3'-AMP + H+  (periplasm)
   Genes: EcE24377A_4783

6. 3'-nucleotidase (AMP) (periplasm), EC 3.1.3.6
   3'-AMP + H2O => Phosphate + Adenosine  (periplasm)
   Genes: EcE24377A_4783

7. 2',3'-cyclic-nucleotide phosphodiesterase (GMP) (periplasm), EC 3.1.4.16
   2',3'-Cyclic GMP + H2O => H+ + 3'-GMP  (periplasm)
   Genes: EcE24377A_4783

8. 3'-nucleotidase (GMP) (periplasm), EC 3.1.3.6
   3'-GMP + H2O => Phosphate + Guanosine  (periplasm)
   Genes: EcE24377A_4783

9. Adenylate kinase, EC 2.7.4.3
   ATP + AMP <=> 2 ADP  (cytosol)
   Genes: EcE24377A_0513

10. Adentylate kinase (GTP), EC 2.7.4.10, 2.7.4.4
   AMP + GTP <=> ADP + GDP  (cytosol)
   Genes: EcE24377A_0513

11. Adenylate cyclase, EC 4.6.1.1
   ATP => Diphosphate + cAMP  (cytosol)
   Genes: EcE24377A_4321

12. 3',5'-cyclic-nucleotide phosphodiesterase, EC 3.1.4.17, 3.1.4.53
   cAMP + H2O => H+ + AMP  (cytosol)
   Genes: EcE24377A_1678

13. ADPribose diphosphatase, EC 3.6.1.13
   ADPribose + H2O => 2 H+ + alpha-D-Ribose 5-phosphate + AMP  (cytosol)
   Genes: EcE24377A_3868 or EcE24377A_3498

14. AMP nucleosidase, EC 3.2.2.4
   H2O + AMP => alpha-D-Ribose 5-phosphate + Adenine  (cytosol)
   Genes: EcE24377A_2264

15. Adenine deaminase, EC 3.5.4.2
   H2O + Adenine + H+ => Ammonium + Hypoxanthine  (cytosol)
   Genes: EcE24377A_4173

16. Hypoxanthine dehydrogenase, EC 1.17.1.4
   Hypoxanthine + H2O + Nicotinamide adenine dinucleotide => H+ + Nicotinamide adenine dinucleotide - reduced + Xanthine  (cytosol)
   Genes: EcE24377A_3191 and EcE24377A_3192 and EcE24377A_3193

17. Xanthine dehydrogenase, EC 1.17.1.4
   Nicotinamide adenine dinucleotide + H2O + Xanthine => H+ + Nicotinamide adenine dinucleotide - reduced + Urate  (cytosol)
   Genes: EcE24377A_3191 and EcE24377A_3192 and EcE24377A_3193

18. Xanthine phosphoribosyltransferase, EC 2.4.2.22, 2.4.2.8
   5-Phospho-alpha-D-ribose 1-diphosphate + Xanthine => Xanthosine 5'-phosphate + Diphosphate  (cytosol)
   Genes: EcE24377A_0270

19. 5'-nucleotidase (XMP), EC 3.1.3.5
   Xanthosine 5'-phosphate + H2O => Xanthosine + Phosphate  (cytosol)
   Genes: EcE24377A_3045

20. Xanthosine hydrolase, EC 3.2.2.1
   H2O + Xanthosine => Xanthine + D-Ribose  (cytosol)
   Genes: EcE24377A_0030

21. Purine-nucleoside phosphorylase (Xanthosine), EC 2.4.2.-, 2.4.2.1
   Xanthosine + Phosphate <=> Xanthine + alpha-D-Ribose 1-phosphate  (cytosol)
   Genes: xapA

22. Purine-nucleoside phosphorylase (Adenosine), EC 2.4.2.1
   Adenosine + Phosphate <=> Adenine + alpha-D-Ribose 1-phosphate  (cytosol)
   Genes: EcE24377A_4983

23. Adenine phosphoribosyltransferase, EC 2.4.2.7, 2.4.2.8
   Adenine + 5-Phospho-alpha-D-ribose 1-diphosphate => Diphosphate + AMP  (cytosol)
   Genes: EcE24377A_0506

24. Purine-nucleoside phosphorylase (Deoxyadenosine), EC 2.4.2.1
   Deoxyadenosine + Phosphate <=> 2-Deoxy-D-ribose 1-phosphate + Adenine  (cytosol)
   Genes: EcE24377A_4983

25. Deoxyuridine phosphorylase, EC 2.4.2.1, 2.4.2.2, 2.4.2.3
   Deoxyuridine + Phosphate <=> 2-Deoxy-D-ribose 1-phosphate + Uracil  (cytosol)
   Genes: EcE24377A_4981 or EcE24377A_4983

26. Purine-nucleoside phosphorylase (Deoxyguanosine), EC 2.4.2.1, 2.4.2.4
   Deoxyguanosine + Phosphate <=> 2-Deoxy-D-ribose 1-phosphate + Guanine  (cytosol)
   Genes: EcE24377A_4983

27. Purine-nucleoside phosphorylase (Deoxyinosine), EC 2.4.2.1, 2.4.2.4
   Deoxyinosine + Phosphate <=> Hypoxanthine + 2-Deoxy-D-ribose 1-phosphate  (cytosol)
   Genes: EcE24377A_4983

28. Thymidine phosphorylase, EC 2.4.2.2, 2.4.2.4
   Phosphate + Thymidine <=> Thymine + 2-Deoxy-D-ribose 1-phosphate  (cytosol)
   Genes: EcE24377A_4981

29. Hypoxanthine phosphoribosyltransferase (Hypoxanthine), EC 2.4.2.8
   5-Phospho-alpha-D-ribose 1-diphosphate + Hypoxanthine => Diphosphate + IMP  (cytosol)
   Genes: EcE24377A_0270 or EcE24377A_0127

30. 5'-nucleotidase (IMP), EC 3.1.3.5, 3.1.3.99
   IMP + H2O => Phosphate + Inosine  (cytosol)
   Genes: EcE24377A_3045

31. Inosine hydrolase, EC 3.2.2.1, 3.2.2.2, 3.2.2.8
   Inosine + H2O => Hypoxanthine + D-Ribose  (cytosol)
   Genes: EcE24377A_0030

32. Purine-nucleoside phosphorylase (Inosine), EC 2.4.2.1, 2.4.2.15
   Phosphate + Inosine <=> Hypoxanthine + alpha-D-Ribose 1-phosphate  (cytosol)
   Genes: EcE24377A_4983

33. Purine-nucleoside phosphorylase (Guanosine), EC 2.4.2.1, 2.4.2.15
   Phosphate + Guanosine <=> Guanine + alpha-D-Ribose 1-phosphate  (cytosol)
   Genes: EcE24377A_4983

34. Guanine deaminase, EC 3.5.4.3
   H+ + H2O + Guanine => Ammonium + Xanthine  (cytosol)
   Genes: EcE24377A_3209

35. Guanine phosphoribosyltransferase, EC 2.4.2.22, 2.4.2.7, 2.4.2.8
   Guanine + 5-Phospho-alpha-D-ribose 1-diphosphate => GMP + Diphosphate  (cytosol)
   Genes: EcE24377A_0270 or EcE24377A_0127

36. Guanylate kinase (GMP:ATP), EC 2.7.4.8
   GMP + ATP <=> GDP + ADP  (cytosol)
   Genes: EcE24377A_4151

37. 5'-nucleotidase (GMP), EC 3.1.3.5
   GMP + H2O => Phosphate + Guanosine  (cytosol)
   Genes: EcE24377A_3045

38. Guanosine kinase, EC 2.7.1.73
   Guanosine + ATP => H+ + GMP + ADP  (cytosol)
   Genes: EcE24377A_0516

39. Pyrimidine-nucleoside phosphorylase (uracil), EC 2.4.2.2, 2.4.2.3
   Phosphate + Uridine <=> alpha-D-Ribose 1-phosphate + Uracil  (cytosol)
   Genes: EcE24377A_4352

40. Dihydrouracil dehydrogenase (NAD), EC 1.3.1.1
   5,6-dihydrouracil + Nicotinamide adenine dinucleotide <=> H+ + Nicotinamide adenine dinucleotide - reduced + Uracil  (cytosol)
   Genes: EcE24377A_2442 and EcE24377A_2441

41. Pyrimidine oxygenase
   H+ + O2 + Uracil + Nicotinamide adenine dinucleotide - reduced => Ureidoacrylate peracid + Nicotinamide adenine dinucleotide  (cytosol)
   Genes: EcE24377A_1130 and EcE24377A_1125

42. Peroxyureidoacrylate hydrolase, EC 3.5.1.110
   Ureidoacrylate peracid + H2O => H+ + Carbamate + Peroxyaminoacrylate  (cytosol)
   Genes: EcE24377A_1129

43. Carbamate deaminase, EC 3.5.1.110, 4.2.1.104
   2 H+ + Carbamate => CO2 + Ammonium  (cytosol)
   Genes: none (spontaneous)

44. Peroxyaminoacrylate reductase
   Peroxyaminoacrylate + Nicotinamide adenine dinucleotide - reduced => Nicotinamide adenine dinucleotide + H2O + 3-Aminoacrylate  (cytosol)
   Genes: EcE24377A_1128

45. 3-aminoacrylate hydrolase, EC 3.5.1.-
   H2O + 3-Aminoacrylate + H+ => Ammonium + Malonate semialdehyde  (cytosol)
   Genes: EcE24377A_1127

46. Malonic semialdehyde reductase, EC 1.1.1.-, 1.1.1.298
   H+ + Malonate semialdehyde + Nicotinamide adenine dinucleotide phosphate - reduced => Nicotinamide adenine dinucleotide phosphate + 3-Hydroxypropanoate  (cytosol)
   Genes: EcE24377A_1126 or EcE24377A_1748

47. Uracil phosphoribosyltransferase, EC 2.4.2.9
   Uracil + 5-Phospho-alpha-D-ribose 1-diphosphate => UMP + Diphosphate  (cytosol)
   Genes: EcE24377A_2781

48. 5'-nucleotidase (UMP), EC 3.1.3.5
   H2O + UMP => Phosphate + Uridine  (cytosol)
   Genes: EcE24377A_3045 or EcE24377A_4970

49. Uridine kinase (GTP:Uridine), EC 2.7.1.48
   Uridine + GTP => UMP + GDP + H+  (cytosol)
   Genes: EcE24377A_2359

50. UMP kinase, EC 2.7.4.14, 2.7.4.22, 2.7.4.4
   UMP + ATP <=> UDP + ADP  (cytosol)
   Genes: EcE24377A_1007 or EcE24377A_0175

51. Insosine kinase, EC 2.7.1.73
   Inosine + ATP => H+ + IMP + ADP  (cytosol)
   Genes: EcE24377A_0516

52. Ap4A synthetase, EC 2.7.7
   H+ + 2 ATP => P1,P4-Bis(5'-adenosyl) tetraphosphate + Diphosphate  (cytosol)
   Genes: EcE24377A_3216

53. Ap4A hydrolase, EC 3.6.1.41
   H2O + P1,P4-Bis(5'-adenosyl) tetraphosphate => 2 ADP + 2 H+  (cytosol)
   Genes: EcE24377A_0053

54. Ap5A hydrolase, EC 3.6.1.61
   H2O + P1,P5-Bis(5'-adenosyl) pentaphosphate => 2 H+ + ATP + ADP  (cytosol)
   Genes: EcE24377A_0053

55. ATP amine hydrolysis (spontaneous), EC 3.5.4.17, 3.5.4.18
   H+ + H2O + ATP => Ammonium + ITP  (cytosol)
   Genes: none (spontaneous)

56. Adentylate kinase (ITP)
   AMP + ITP <=> IDP + ADP  (cytosol)
   Genes: EcE24377A_0513

57. Nucleoside-triphosphatase (ITP), EC 3.6.1, 3.6.1.5
   ITP + H2O => H+ + IDP + Phosphate  (cytosol)
   Genes: EcE24377A_4718 or EcE24377A_4993

58. Nucleoside triphosphate pyrophosphorylase (itp), EC 3.6.1.-, 3.6.1.8, 3.6.1.9
   H2O + ITP => H+ + IMP + Diphosphate  (cytosol)
   Genes: EcE24377A_3298

59. CMP nucleosidase, EC 3.2.2.10
   CMP + H2O => Cytosine + alpha-D-Ribose 5-phosphate  (cytosol)

60. Cytosine deaminase, EC 3.5.4.1
   H+ + Cytosine + H2O => Ammonium + Uracil  (cytosol)
   Genes: EcE24377A_0361

61. Cytidylate kinase (CMP), EC 2.7.4.14, 2.7.4.25
   CMP + ATP <=> ADP + CDP  (cytosol)
   Genes: EcE24377A_1007

62. Nucleoside-diphosphate kinase (ATP:CDP), EC 2.7.4.6
   ATP + CDP <=> CTP + ADP  (cytosol)
   Genes: EcE24377A_2802 or EcE24377A_0513

63. Nucleoside-triphosphatase (CTP), EC 3.6.1.15, 3.6.1.5
   CTP + H2O => H+ + Phosphate + CDP  (cytosol)
   Genes: EcE24377A_4718

64. Ribonucleoside-diphosphate reductase (CDP), EC 1.17.4.1
   Reduced thioredoxin + CDP => Oxidized thioredoxin + dCDP + H2O  (cytosol)
   Genes: ((EcE24377A_2531 and EcE24377A_2532) and EcE24377A_4292) or ((EcE24377A_2531 and EcE24377A_2532) and EcE24377A_2869)

65. Cytidylate kinase (dCMP), EC 2.7.4.13, 2.7.4.14, 2.7.4.25
   ATP + dCMP <=> ADP + dCDP  (cytosol)
   Genes: EcE24377A_1007

66. Nucleoside-diphosphate kinase (ATP:dCDP), EC 2.7.4.6
   ATP + dCDP <=> dCTP + ADP  (cytosol)
   Genes: EcE24377A_0513 or EcE24377A_2802

67. DCTP deaminase, EC 3.5.4.13
   H+ + H2O + dCTP => Ammonium + dUTP  (cytosol)
   Genes: EcE24377A_2358

68. DUTP diphosphatase, EC 3.6.1.-, 3.6.1.23, 3.6.1.9
   dUTP + H2O => H+ + dUMP + Diphosphate  (cytosol)
   Genes: EcE24377A_4141 or EcE24377A_2546

69. 5'-nucleotidase (dUMP), EC 3.1.3.5, 3.1.3.89
   dUMP + H2O => Phosphate + Deoxyuridine  (cytosol)
   Genes: EcE24377A_2584 or EcE24377A_3045 or EcE24377A_4970

70. Deoxyuridine kinase (ATP:Deoxyuridine), EC 2.7.1.145, 2.7.1.21
   Deoxyuridine + ATP => H+ + dUMP + ADP  (cytosol)
   Genes: EcE24377A_1387

71. Thymidylate synthase, EC 2.1.1.45
   5,10-Methylenetetrahydrofolate + dUMP => 7,8-Dihydrofolate + dTMP  (cytosol)
   Genes: EcE24377A_3147

72. DTMP kinase, EC 2.7.4.12, 2.7.4.13, 2.7.4.9
   dTMP + ATP <=> dTDP + ADP  (cytosol)
   Genes: EcE24377A_1219

73. Nucleoside-diphosphate kinase (ATP:dTDP), EC 2.7.4.6
   ATP + dTDP <=> ADP + dTTP  (cytosol)
   Genes: EcE24377A_0513 or EcE24377A_2802

74. Nucleoside triphosphate pyrophosphorylase (dttp), EC 3.6.1.19, 3.6.1.9
   H2O + dTTP => H+ + dTMP + Diphosphate  (cytosol)
   Genes: EcE24377A_3085 or EcE24377A_2546

75. 5'-nucleotidase (dTMP), EC 3.1.3.35, 3.1.3.5, 3.1.3.89
   H2O + dTMP => Thymidine + Phosphate  (cytosol)
   Genes: EcE24377A_2584 or EcE24377A_3045 or EcE24377A_4970

76. Thymidine kinase (ATP:thymidine), EC 2.7.1.145, 2.7.1.21
   Thymidine + ATP => H+ + dTMP + ADP  (cytosol)
   Genes: EcE24377A_1387

77. Uridylate kinase (dUMP), EC 2.7.4.13, 2.7.4.4, 2.7.4.9
   ATP + dUMP <=> dUDP + ADP  (cytosol)
   Genes: EcE24377A_0175

78. Nucleoside-diphosphate kinase (ATP:dUDP), EC 2.7.4.6
   ATP + dUDP <=> dUTP + ADP  (cytosol)
   Genes: EcE24377A_2802 or EcE24377A_0513

79. Nucleoside triphosphate pyrophosphorylase (dctp), EC 3.6.1.12, 3.6.1.65, 3.6.1.9
   H2O + dCTP => dCMP + Diphosphate + H+  (cytosol)
   Genes: EcE24377A_3085 or EcE24377A_2546 or EcE24377A_1983

80. 5'-nucleotidase (dCMP), EC 3.1.3.5, 3.1.3.89
   dCMP + H2O => Phosphate + Deoxycytidine  (cytosol)
   Genes: EcE24377A_3045 or EcE24377A_2584

81. Deoxycytidine deaminase, EC 3.5.4.5
   H+ + H2O + Deoxycytidine => Ammonium + Deoxyuridine  (cytosol)
   Genes: EcE24377A_2438

82. Ribonucleoside-diphosphate reductase (CDP) (glutaredoxin)
   CDP + glutaredoxin (reduced) => dCDP + H2O + glutaredoxin (oxidized)  (cytosol)
   Genes: (EcE24377A_0921 and (EcE24377A_2956 and EcE24377A_2957)) or (EcE24377A_4114 and (EcE24377A_2956 and EcE24377A_2957)) or (EcE24377A_1866 and (EcE24377A_2956 and EcE24377A_2957)) or (EcE24377A_1187 and (EcE24377A_2956 and EcE24377A_2957))

83. Nucleoside triphosphate pyrophosphorylase (ctp), EC 3.6.1.65, 3.6.1.8, 3.6.1.9
   CTP + H2O => CMP + H+ + Diphosphate  (cytosol)
   Genes: EcE24377A_1983 or EcE24377A_3085

84. Ribonucleoside-triphosphate reductase (CTP) (flavodoxin)
   2 H+ + CTP + 2 Flavodoxin reduced => H2O + 2 flavodoxin semi oxidized + dCTP  (cytosol)
   Genes: (EcE24377A_0712 and EcE24377A_4458 and EcE24377A_4809 and EcE24377A_4807) or (EcE24377A_3221 and EcE24377A_4458 and EcE24377A_4809 and EcE24377A_4807) or (EcE24377A_0712 and EcE24377A_4809) or (EcE24377A_3221 and EcE24377A_4809)

85. Gp4G hydrolase
   H2O + P1,P4-Bis(5'-guanosyl) tetraphosphate => 2 H+ + 2 GDP  (cytosol)
   Genes: EcE24377A_0053

86. GTP amine hydrolysis (spontaneous)
   GTP + H2O + H+ => Ammonium + XTP  (cytosol)
   Genes: none (spontaneous)

87. Nucleoside-triphosphatase (XTP), EC 3.6.1
   H2O + XTP => H+ + Phosphate + XDP  (cytosol)
   Genes: EcE24377A_4993

88. Nucleoside triphosphate pyrophosphorylase (xtp), EC 3.6.1.-, 3.6.1.66
   H2O + XTP => H+ + Diphosphate + Xanthosine 5'-phosphate  (cytosol)
   Genes: EcE24377A_3298

89. Guanylate cyclase, EC 4.6.1.1, 4.6.1.2
   GTP => Diphosphate + 3',5'-Cyclic GMP  (cytosol)

90. 3',5'-cyclic-nucleotide phosphodiesterase, EC 3.1.4.17, 3.1.4.35
   H2O + 3',5'-Cyclic GMP => GMP + H+  (cytosol)
   Genes: EcE24377A_1678

91. Nucleoside-triphosphatase (GTP), EC 3.6.1.15, 3.6.1.5, 3.6.5.1
   GTP + H2O => Phosphate + GDP + H+  (cytosol)
   Genes: EcE24377A_4718

92. Nucleoside-triphosphatase (GTP) (periplasm), EC 3.6.1.15, 3.6.1.5, 3.6.5.1
   GTP + H2O => H+ + GDP + Phosphate  (periplasm)
   Genes: EcE24377A_1096

93. Nicotinate-nucleotide adenylyltransferase, EC 2.7.7.1, 2.7.7.18
   Nicotinate D-ribonucleotide + H+ + ATP <=> Diphosphate + Deamino-NAD+  (cytosol)
   Genes: EcE24377A_0665

94. Nucleoside-diphosphate kinase (ATP:GDP), EC 2.7.4.6
   GDP + ATP <=> GTP + ADP  (cytosol)
   Genes: EcE24377A_0513 or EcE24377A_2802

95. Nucleoside-diphosphate kinase (ATP:UDP), EC 2.7.4.6
   ATP + UDP <=> UTP + ADP  (cytosol)
   Genes: EcE24377A_0513 or EcE24377A_2802

96. Nucleoside triphosphate pyrophosphorylase (utp), EC 3.6.1.8, 3.6.1.9
   UTP + H2O => H+ + UMP + Diphosphate  (cytosol)
   Genes: EcE24377A_3085

97. Ribonucleoside-triphosphate reductase (UTP) (flavodoxin)
   UTP + 2 H+ + 2 Flavodoxin reduced => 2 flavodoxin semi oxidized + H2O + dUTP  (cytosol)
   Genes: (EcE24377A_0712 and EcE24377A_4458 and EcE24377A_4809 and EcE24377A_4807) or (EcE24377A_3221 and EcE24377A_4458 and EcE24377A_4809 and EcE24377A_4807) or (EcE24377A_0712 and EcE24377A_4809) or (EcE24377A_3221 and EcE24377A_4809)

98. 5'-nucleotidase (XMP), EC 3.1.3.5
   H2O + Xanthosine 5'-phosphate => Phosphate + Xanthosine  (periplasm)
   Genes: EcE24377A_0519 or EcE24377A_4607

99. 5'-nucleotidase (IMP), EC 3.1.3.5, 3.1.3.99
   H2O + IMP => Phosphate + Inosine  (periplasm)
   Genes: EcE24377A_0519 or EcE24377A_4607

100. 5'-nucleotidase (dIMP) (periplasm)
   dIMP + H2O => Deoxyinosine + Phosphate  (periplasm)
   Genes: EcE24377A_0519 or EcE24377A_4607

101. 5'-nucleotidase (dUMP), EC 3.1.3.5, 3.1.3.89
   H2O + dUMP => Phosphate + Deoxyuridine  (periplasm)
   Genes: EcE24377A_0519 or EcE24377A_4607

102. 5'-nucleotidase (UMP), EC 3.1.3.5
   H2O + UMP => Phosphate + Uridine  (periplasm)
   Genes: EcE24377A_0519 or EcE24377A_4607

103. 5'-nucleotidase (dCMP), EC 3.1.3.5, 3.1.3.89
   H2O + dCMP => Phosphate + Deoxycytidine  (periplasm)
   Genes: EcE24377A_0519 or EcE24377A_4607

104. 5'-nucleotidase (CMP), EC 3.1.3.5, 3.1.3.91
   H2O + CMP => Phosphate + Cytidine  (cytosol)
   Genes: EcE24377A_3045

105. Cytidine deaminase, EC 3.5.4.5
   H+ + H2O + Cytidine => Uridine + Ammonium  (cytosol)
   Genes: EcE24377A_2438

106. Cytidine kinase (GTP), EC 2.7.1.213, 2.7.1.48
   GTP + Cytidine => CMP + H+ + GDP  (cytosol)
   Genes: EcE24377A_2359

107. 5'-nucleotidase (CMP), EC 3.1.3.5, 3.1.3.91
   H2O + CMP => Phosphate + Cytidine  (periplasm)
   Genes: EcE24377A_0519 or EcE24377A_4607

108. 5'-nucleotidase (dTMP), EC 3.1.3.35, 3.1.3.5, 3.1.3.89
   dTMP + H2O => Phosphate + Thymidine  (periplasm)
   Genes: EcE24377A_0519 or EcE24377A_4607

109. 5'-nucleotidase (dAMP), EC 3.1.3.5, 3.1.3.89
   H2O + dAMP => Phosphate + Deoxyadenosine  (periplasm)
   Genes: EcE24377A_0519 or EcE24377A_4607

110. 5'-nucleotidase (AMP), EC 3.1.3.5
   H2O + AMP => Phosphate + Adenosine  (cytosol)
   Genes: EcE24377A_3045

111. Adenosine deaminase, EC 3.5.4.4
   H+ + H2O + Adenosine => Ammonium + Inosine  (cytosol)
   Genes: EcE24377A_1831

112. Adenosine kinase, EC 2.7.1.20, 2.7.1.74
   ATP + Adenosine => H+ + AMP + ADP  (cytosol)
   Genes: EcE24377A_0513

113. 5'-nucleotidase (AMP), EC 3.1.3.5
   AMP + H2O => Phosphate + Adenosine  (periplasm)
   Genes: EcE24377A_0519 or EcE24377A_4607

114. 5'-nucleotidase (dGMP), EC 3.1.3.5, 3.1.3.89
   H2O + dGMP => Phosphate + Deoxyguanosine  (periplasm)
   Genes: EcE24377A_0519 or EcE24377A_4607

115. 5'-nucleotidase (GMP), EC 3.1.3.5
   H2O + GMP => Phosphate + Guanosine  (periplasm)
   Genes: EcE24377A_0519 or EcE24377A_4607

116. Nucleoside-triphosphatase (ATP), EC 3.6.1.15, 3.6.1.3, 3.6.1.5
   H2O + ATP => H+ + Phosphate + ADP  (cytosol)
   Genes: EcE24377A_0678 or EcE24377A_4718

117. Nucleoside triphosphate pyrophosphorylase (gtp), EC 3.6.1.-, 3.6.1.8, 3.6.1.9
   H2O + GTP => H+ + Diphosphate + GMP  (cytosol)
   Genes: EcE24377A_0101 or EcE24377A_3085

118. Nucleoside triphosphate pyrophosphorylase (atp), EC 3.6.1.8, 3.6.1.9
   H2O + ATP => H+ + Diphosphate + AMP  (cytosol)
   Genes: EcE24377A_3085

119. Nucleoside triphosphate tripolyhydrolase
   GTP + H2O => Inorganic triphosphate + Guanosine  (cytosol)
   Genes: EcE24377A_0165

120. Ribonucleoside-diphosphate reductase (ADP), EC 1.17.4.1
   Reduced thioredoxin + ADP => Oxidized thioredoxin + H2O + dADP  (cytosol)
   Genes: ((EcE24377A_2531 and EcE24377A_2532) and EcE24377A_2869) or ((EcE24377A_2531 and EcE24377A_2532) and EcE24377A_4292)

121. Deoxyadenylate kinase, EC 2.7.4.11, 2.7.4.13, 2.7.4.3
   dAMP + ATP <=> dADP + ADP  (cytosol)
   Genes: EcE24377A_0513

122. Nucleoside-diphosphate kinase (ATP:dADP), EC 2.7.4.6
   ATP + dADP <=> dATP + ADP  (cytosol)
   Genes: EcE24377A_0513 or EcE24377A_2802

123. DATP amine hydrolysis (spontaneous)
   H+ + dATP + H2O => Ammonium + dITP  (cytosol)
   Genes: none (spontaneous)

124. Nucleoside-triphosphatase (dITP)
   H2O + dITP => H+ + dIDP + Phosphate  (cytosol)
   Genes: EcE24377A_4993

125. Nucleoside triphosphate pyrophosphorylase (ditp), EC 3.6.1.-, 3.6.1.66
   H2O + dITP => H+ + dIMP + Diphosphate  (cytosol)
   Genes: EcE24377A_3298

126. 5'-nucleotidase (dIMP)
   H2O + dIMP => Phosphate + Deoxyinosine  (cytosol)
   Genes: EcE24377A_2584 or EcE24377A_3045

127. Nucleoside triphosphate pyrophosphorylase (datp), EC 3.6.1.19, 3.6.1.9
   dATP + H2O => H+ + Diphosphate + dAMP  (cytosol)
   Genes: EcE24377A_3085 or EcE24377A_2095

128. 5'-nucleotidase (dAMP), EC 3.1.3.5, 3.1.3.89
   H2O + dAMP => Deoxyadenosine + Phosphate  (cytosol)
   Genes: EcE24377A_2584 or EcE24377A_3045

129. Deoxyadenosine deaminase, EC 3.5.4.4
   Deoxyadenosine + H+ + H2O => Ammonium + Deoxyinosine  (cytosol)
   Genes: EcE24377A_1831

130. Ribonucleoside-diphosphate reductase (ADP) (glutaredoxin)
   ADP + glutaredoxin (reduced) => H2O + dADP + glutaredoxin (oxidized)  (cytosol)
   Genes: (EcE24377A_1187 and (EcE24377A_2956 and EcE24377A_2957)) or (EcE24377A_4114 and (EcE24377A_2956 and EcE24377A_2957)) or (EcE24377A_1866 and (EcE24377A_2956 and EcE24377A_2957)) or (EcE24377A_0921 and (EcE24377A_2956 and EcE24377A_2957))

131. Ribonucleoside-diphosphate reductase (GDP), EC 1.17.4.1
   Reduced thioredoxin + GDP => Oxidized thioredoxin + H2O + dGDP  (cytosol)
   Genes: ((EcE24377A_2531 and EcE24377A_2532) and EcE24377A_4292) or ((EcE24377A_2531 and EcE24377A_2532) and EcE24377A_2869)

132. Deoxyguanylate kinase (dGMP:ATP), EC 2.7.4.12, 2.7.4.13, 2.7.4.8
   ATP + dGMP <=> ADP + dGDP  (cytosol)
   Genes: EcE24377A_4151

133. Nucleoside-diphosphate kinase (ATP:dGDP), EC 2.7.4.6
   dGDP + ATP <=> dGTP + ADP  (cytosol)
   Genes: EcE24377A_0513 or EcE24377A_2802

134. Nucleoside triphosphate pyrophosphorylase (dgtp), EC 3.6.1.-, 3.6.1.19, 3.6.1.9
   dGTP + H2O => dGMP + Diphosphate + H+  (cytosol)
   Genes: EcE24377A_0101 or EcE24377A_3085

135. 5'-nucleotidase (dGMP), EC 3.1.3.5, 3.1.3.89
   H2O + dGMP => Phosphate + Deoxyguanosine  (cytosol)
   Genes: EcE24377A_2584 or EcE24377A_3045

136. Nucleoside triphosphate tripolyhydrolase, EC 3.1.5.1
   dGTP + H2O => Deoxyguanosine + Inorganic triphosphate  (cytosol)
   Genes: EcE24377A_0165

137. Ribonucleoside-diphosphate reductase (GDP) (glutaredoxin)
   glutaredoxin (reduced) + GDP => H2O + dGDP + glutaredoxin (oxidized)  (cytosol)
   Genes: (EcE24377A_0921 and (EcE24377A_2956 and EcE24377A_2957)) or (EcE24377A_4114 and (EcE24377A_2956 and EcE24377A_2957)) or (EcE24377A_1187 and (EcE24377A_2956 and EcE24377A_2957)) or (EcE24377A_1866 and (EcE24377A_2956 and EcE24377A_2957))

138. Ribonucleoside-diphosphate reductase (UDP), EC 1.17.4.1
   UDP + Reduced thioredoxin => Oxidized thioredoxin + dUDP + H2O  (cytosol)
   Genes: ((EcE24377A_2531 and EcE24377A_2532) and EcE24377A_4292) or ((EcE24377A_2531 and EcE24377A_2532) and EcE24377A_2869)

139. Ribonucleoside-diphosphate reductase (UDP) (glutaredoxin)
   UDP + glutaredoxin (reduced) => dUDP + H2O + glutaredoxin (oxidized)  (cytosol)
   Genes: (EcE24377A_0921 and (EcE24377A_2956 and EcE24377A_2957)) or (EcE24377A_1187 and (EcE24377A_2956 and EcE24377A_2957)) or (EcE24377A_4114 and (EcE24377A_2956 and EcE24377A_2957)) or (EcE24377A_1866 and (EcE24377A_2956 and EcE24377A_2957))

140. Ribonucleoside-triphosphate reductase (ATP) (flavodoxin)
   2 H+ + 2 Flavodoxin reduced + ATP => dATP + H2O + 2 flavodoxin semi oxidized  (cytosol)
   Genes: (EcE24377A_0712 and EcE24377A_4458 and EcE24377A_4809 and EcE24377A_4807) or (EcE24377A_3221 and EcE24377A_4458 and EcE24377A_4809 and EcE24377A_4807) or (EcE24377A_0712 and EcE24377A_4809) or (EcE24377A_3221 and EcE24377A_4809)

141. Ribonucleoside-triphosphate reductase (GTP) (flavodoxin)
   2 H+ + GTP + 2 Flavodoxin reduced => dGTP + H2O + 2 flavodoxin semi oxidized  (cytosol)
   Genes: (EcE24377A_0712 and EcE24377A_4458 and EcE24377A_4809 and EcE24377A_4807) or (EcE24377A_3221 and EcE24377A_4458 and EcE24377A_4809 and EcE24377A_4807) or (EcE24377A_0712 and EcE24377A_4809) or (EcE24377A_3221 and EcE24377A_4809)

Subsystem: Nucleotide Salvage Pathway